Transport reactions in Homo sapiens (part 18 of 22)
Subsystem of blankName (saracardoso/Metabolic_Models), a genome-scale metabolic model of Homo sapiens. It holds 4034 reactions and 586 genes.

- core 5 [Golgi apparatus] -> core 5 [extracellular]. Core5 (Mucin O-Glycan) Export, no gene assigned. PMID 25901891. Closed in the default model.
- core 7 [Golgi apparatus] -> core 7 [extracellular]. Core7 (Mucin O-Glycan) Export, no gene assigned. PMID 25901891. Closed in the default model.
- core 8 [Golgi apparatus] -> core 8 [extracellular]. Core8 (Mucin O-Glycan) Export, no gene assigned. PMID 25901891. Closed in the default model.
- disialyl-T antigen [Golgi apparatus] -> disialyl-T antigen [extracellular]. Dst_Antigen (Mucin O-Glycan) Export, no gene assigned. PMID 25901891.
- de-Fuc form of PA6 (wo peptide linkage) [extracellular] -> de-Fuc form of PA6 (wo peptide linkage) [cytosol]. De-Fuc Form of Pa6 (W/O Peptide Linkage) Transport, Lysosome to Extracellular, no gene assigned. PMID 25901891. Closed in the default model.
- sialyl-Tn antigen [Golgi apparatus] -> sialyl-Tn antigen [extracellular]. Stn_Antigen (Mucin O-Glycan) Export, no gene assigned. PMID 25901891. Closed in the default model.
- F1alpha [extracellular] <-> F1alpha [lysosome]. Transport of F1Alpha, Lysosomal (EC 6.2.1.2), no gene assigned.
- F1alpha [extracellular] -> F1alpha [Golgi apparatus]. Transport of F1Alpha, Golgi Apparatus, no gene assigned. Closed in the default model.
- F1alpha [Golgi apparatus] -> F1alpha [lysosome]. MAR08259, no gene assigned. MetaNetX MNXR99085. Closed in the default model.
- glcnac-alpha-1,4-core 1 [Golgi apparatus] -> glcnac-alpha-1,4-core 1 [cytosol]. Transport of gncore  1, Golgi Apparatus, no gene assigned. Closed in the default model.
- glcnac-alpha-1,4-core 1 [cytosol] -> glcnac-alpha-1,4-core 1 [extracellular]. Extracellular Transport of gncore  1, no gene assigned. Closed in the default model.
- 4-hydroxyphenyllactate [cytosol] + H+ [cytosol] -> H+ [mitochondria] + 4-hydroxyphenyllactate [mitochondria]. Transport of 3-(4-Hydroxyphenyl)Lactate, Mitochondrial, no gene assigned. Closed in the default model.
- 3-hydroxyisobutyrate [mitochondria] -> 3-hydroxyisobutyrate [cytosol]. Transport of 3-Hydroxy-Isobutyrate, Mitochondrial, no gene assigned.
- 3-hydroxyisobutyrate [cytosol] <-> 3-hydroxyisobutyrate [extracellular]. Transport of 3-Hydroxy-2-Methylpropanoate, Diffusion (EC 3.1.1.4), no gene assigned.
- hydracrylate [cytosol] <-> hydracrylate [mitochondria]. Transport of 3-Hydroxypropionate, Mitochondrial, no gene assigned.
- N-acetyl-L-glutamate [cytosol] -> N-acetyl-L-glutamate [mitochondria]. Transport of N-Acetyl-L-Glutamate, Mitochondrial (EC 6.2.1.2), no gene assigned. Closed in the default model.
- homoserine [mitochondria] -> homoserine [cytosol]. Transport of L-Homoserine, Mitochondrial, no gene assigned. Closed in the default model.
- PGP-CL pool [mitochondria] -> PGP-CL pool [cytosol]. Transport of Phosphatidyl Glycerol Phosphate, Mitochondrial (EC 6.2.1.2), no gene assigned. Closed in the default model.
- O-methylhippurate [cytosol] -> O-methylhippurate [extracellular]. Transport of O-Methylhippurate, Extracellular, no gene assigned. PMID 4436409. Closed in the default model.
- prostaglandin E2 [mitochondria] -> prostaglandin E2 [cytosol]. Transport of Prostaglandin E2, Mitochondrial, no gene assigned. Rhea 50987, 50984. Closed in the default model.
- lathosterol [cytosol] <-> lathosterol [endoplasmic reticulum]. Transport of 5Alpha-Cholest-7-En-3Beta-Ol, Endoplasmatic Reticulum, no gene assigned.
- PG-CL pool [mitochondria] <-> PG-CL pool [cytosol]. Transport of Phosphatidylglycerol, Endoplasmatic Reticulum, no gene assigned.
- PG-CL pool [extracellular] <-> PG-CL pool [cytosol]. Phosphatidylglycerol Transport (EC 3.1.3.18), no gene assigned. PMID 2164460, 6290284. MetaNetX MNXR102544.
- ATP [cytosol] + H2O [cytosol] + PG-CL pool [cytosol] -> ADP [cytosol] + H+ [cytosol] + Pi [cytosol] + PG-CL pool [extracellular]. Phosphatidylglycerol Transport by ABCa3, encoded by ABCA3. Closed in the default model.
- glycogenin G4G4 [cytosol] -> glycogenin G4G4 [extracellular]. Transport of Phosphorylase-Limit Dextrin, no gene assigned. Closed in the default model.
- 3alpha,7alpha-dihydroxy-5beta-cholestanate [cytosol] + ATP [cytosol] + H2O [cytosol] -> ADP [cytosol] + H+ [cytosol] + Pi [cytosol] + 3alpha,7alpha-dihydroxy-5beta-cholestanate [extracellular]. Transport of 3Alpha, 7Alpha-Dihydroxy-5Beta-Cholestanate, Active Transport, encoded by ABCB11 or ABCC3 or ABCC11. PMID 19498215. Closed in the default model.
- 3alpha,7alpha-dihydroxy-5beta-cholestanate [cytosol] + Na+ [cytosol] <-> Na+ [extracellular] + 3alpha,7alpha-dihydroxy-5beta-cholestanate [extracellular]. Transport of 3Alpha, 7Alpha-Dihydroxy-5Beta-Cholestanate, Sodium Symport, encoded by SLC10A1. PMID 19498215.
- 3alpha,7alpha,12alpha-trihydroxy-5beta-cholestanate [cytosol] + ATP [cytosol] + H2O [cytosol] -> ADP [cytosol] + H+ [cytosol] + Pi [cytosol] + 3alpha,7alpha,12alpha-trihydroxy-5beta-cholestanate [extracellular]. Transport of 3Alpha, 7Alpha, 12Alpha-Trihydroxy-5Beta-Cholestanoate, Active Transport, encoded by ABCB11 or ABCC3 or ABCC11. PMID 19498215. Closed in the default model.
- 3alpha,7alpha,12alpha-trihydroxy-5beta-cholestanate [cytosol] + Na+ [cytosol] <-> Na+ [extracellular] + 3alpha,7alpha,12alpha-trihydroxy-5beta-cholestanate [extracellular]. Transport of 3Alpha, 7Alpha, 12Alpha-Trihydroxy-5Beta-Cholestanoate, Sodium Symport, encoded by SLC10A1. PMID 19498215.
- 5beta-cholestane-3alpha,7alpha,26-triol [cytosol] + ATP [cytosol] + H2O [cytosol] -> ADP [cytosol] + H+ [cytosol] + Pi [cytosol] + 5beta-cholestane-3alpha,7alpha,26-triol [extracellular]. Transport of 5Beta-Cholestane-3Alpha, 7Alpha, 26-Triol, Active Transport, encoded by ABCB11 or ABCC3 or ABCC11. PMID 19498215. Closed in the default model.
- 5beta-cholestane-3alpha,7alpha,26-triol [cytosol] + Na+ [cytosol] -> Na+ [extracellular] + 5beta-cholestane-3alpha,7alpha,26-triol [extracellular]. Transport of 5Beta-Cholestane-3Alpha, 7Alpha, 26-Triol, Sodium Symport, encoded by SLC10A1. PMID 19498215. Closed in the default model.
- ATP [cytosol] + H2O [cytosol] + 7-Ketolithocholate [cytosol] -> ADP [cytosol] + H+ [cytosol] + Pi [cytosol] + 7-Ketolithocholate [extracellular]. Transport of 7-Ketolithocholate, Active Transport, encoded by ABCB11 or ABCC3 or ABCC11. PMID 19498215. Closed in the default model.
- Na+ [cytosol] + 7-Ketolithocholate [cytosol] <-> Na+ [extracellular] + 7-Ketolithocholate [extracellular]. Transport of 7-Ketolithocholate, Sodium Symport, encoded by SLC10A1. PMID 19498215.
- H+ [extracellular] + Glycylleucine [extracellular] -> H+ [cytosol] + Glycylleucine [cytosol]. Transport of Glycylleucine by the Apical Pept1 Amino Acid Transporters, encoded by SLC15A1. PMID 7858848, 14965252, 14977407, 10330047. MetaNetX MNXR100350. Closed in the default model.
- H2O + Glycylleucine -> glycine + leucine in the cytosol. Hydrolysis of Glycylleucine, encoded by DPEP1 or CNDP2. PMID 4074331, 964683. MetaNetX MNXR100349. Closed in the default model.
- H+ [extracellular] + phenylpyruvate [extracellular] <-> H+ [cytosol] + phenylpyruvate [cytosol]. Transport of Phenylpyruvate via Proton Symport, encoded by SLC16A7 or SLC16A3 or SLC16A1. PMID 4418160.
- H+ [mitochondria] + phenylpyruvate [mitochondria] <-> H+ [cytosol] + phenylpyruvate [cytosol]. Transport of Phenylpyruvate via Proton Symport, Mitochondrial, encoded by MPC1 and MPC2. PMID 22883228, 25748677.
- vanillylmandelate [cytosol] -> vanillylmandelate [extracellular]. Transport 3-Methoxy-4-Hydroxymandelate, Extracellular, no gene assigned. PMID 15317907.
- glyoxalate [cytosol] -> glyoxalate [extracellular]. Transport of Glyoxylate, Extracellular, no gene assigned. PMID 17055076, 23966945. MetaNetX MNXR100306.
- 2-methylbutyrylglycine [mitochondria] -> 2-methylbutyrylglycine [cytosol]. 2-Methylbutyrylglycine Transport, Mitochondrial, no gene assigned. Closed in the default model.
- 3-methylcrotonoylglycine [mitochondria] -> 3-methylcrotonoylglycine [cytosol]. 3-Methyl-Crotonyl-Glycine Transport, Mitochondrial, no gene assigned. Closed in the default model.
- isovalerylglycine [mitochondria] -> isovalerylglycine [cytosol]. Isovalerylglycine Transport, Mitochondrial, no gene assigned.
- N-Acetyl-Tyrosine [mitochondria] -> N-Acetyl-Tyrosine [cytosol]. Transport of N-Acetyl-Tyrosine into Cytosol, no gene assigned. PMID 7705801, 2507878, 11005799. Closed in the default model.
- N-Acetyl-Tyrosine [cytosol] -> N-Acetyl-Tyrosine [extracellular]. Secretion of N-Acetyl-Tyrosine, no gene assigned. PMID 7705801, 2507878, 11005799. Closed in the default model.
- Succinylacetone [cytosol] -> Succinylacetone [extracellular]. Transport of Succinylacetone, no gene assigned.
- N-Acetylvanilalanine [mitochondria] -> N-Acetylvanilalanine [cytosol]. Transport of Acetyl-Vanilalanine, no gene assigned. Closed in the default model.
- N-Acetylvanilalanine [cytosol] -> N-Acetylvanilalanine [extracellular]. Secretion of Acetyl-Vanilalanine, no gene assigned. Closed in the default model.
- Vanil-Lactate [cytosol] -> Vanil-Lactate [extracellular]. Secretion of Vanil-Lactate, no gene assigned. Closed in the default model.
- 2-Hydroxy-3-Methyl-Valerate [cytosol] -> 2-Hydroxy-3-Methyl-Valerate [extracellular]. Transport of 2-Hydroxy-3-Methyl-Valerate, no gene assigned. Closed in the default model.
- 2-Hydroxy-Isovalerate [cytosol] <-> 2-Hydroxy-Isovalerate [extracellular]. Transport of 2-Hydroxy-Isovalerate, no gene assigned.
- 2-Methyl-3-Hydroxy-Butyrate [mitochondria] -> 2-Methyl-3-Hydroxy-Butyrate [cytosol]. Transport of 2-Methyl-3-Hydroxy-Butyrate, Mitochondrial, no gene assigned. Closed in the default model.
- 2-Methyl-3-Hydroxy-Butyrate [cytosol] -> 2-Methyl-3-Hydroxy-Butyrate [extracellular]. Transport of 2-Methyl-3-Hydroxy-Butyrate, Extracellular, no gene assigned. Closed in the default model.
- 2-Methyl-3-Oxo-Valerate [mitochondria] -> 2-Methyl-3-Oxo-Valerate [cytosol]. Transport of 2-Methyl-3-Oxo-Valerate, Mitochondrial, no gene assigned.
- 2-Methyl-3-Hydroxy-Valerate [cytosol] -> 2-Methyl-3-Hydroxy-Valerate [extracellular]. Transport of 2-Methyl-3-Hydroxy-Valerate, no gene assigned.
- 3-Hydroxy-3-Methyl-Glutarate [cytosol] -> 3-Hydroxy-3-Methyl-Glutarate [extracellular]. Transport of 3-Hydroxy-3-Methyl-Glutarate, no gene assigned.
- 3-Methyl-Glutaconate [mitochondria] -> 3-Methyl-Glutaconate [cytosol]. Transport of 3-Methyl-Glutaconate, Mitochondrial, no gene assigned. Closed in the default model.
- 3-Methyl-Glutaconate [cytosol] -> 3-Methyl-Glutaconate [extracellular]. Transport of 3-Methyl-Glutaconate, Extracellular, no gene assigned. Closed in the default model.
- 3-Methyl-Glutarate [cytosol] -> 3-Methyl-Glutarate [extracellular]. Transport of 3-Methyl-Glutarate, no gene assigned. Closed in the default model.
- Propionyl-Glycine [mitochondria] -> Propionyl-Glycine [cytosol]. Transport of Propionyl-Glycine, Mitochondrial, no gene assigned. Closed in the default model.
- Propionyl-Glycine [cytosol] -> Propionyl-Glycine [extracellular]. Transport of Propionyl-Glycine, Extracellular, no gene assigned. Closed in the default model.
- Mevalonate-Lactone [cytosol] -> Mevalonate-Lactone [extracellular]. Transport of Mevalonate-Lactone, no gene assigned. PMID 11522061. Closed in the default model.
- Tiglyl Glycine [mitochondria] -> Tiglyl Glycine [cytosol]. Transport of Tiglylglycine, Mitochondrial, no gene assigned. Closed in the default model.
- Tiglyl Glycine [cytosol] -> Tiglyl Glycine [extracellular]. Transport of Tiglylglycine, Extracellular, no gene assigned. Closed in the default model.
- 3-Hydroxy-Glutarate [mitochondria] -> 3-Hydroxy-Glutarate [cytosol]. Transport of 3-Hydroxy-Glutarate, Mitochondrial, no gene assigned. PMID 16573641, 18348873, 16111821.
- 3-Hydroxy-Glutarate [cytosol] -> 3-Hydroxy-Glutarate [extracellular]. Transport of 3-Hydroxy-Glutarate, Extracellular, no gene assigned. PMID 16573641, 18348873, 16111821. Closed in the default model.
- Glutaconate [mitochondria] -> Glutaconate [cytosol]. Transport of Glutaconate, Mitochondrial, no gene assigned. PMID 15922108. Closed in the default model.
- Glutaconate [cytosol] -> Glutaconate [extracellular]. Transport of Glutaconate, Extracellular, no gene assigned. PMID 15922108. Closed in the default model.
- 3-Hydroxyisovaleric Acid [mitochondria] -> 3-Hydroxyisovaleric Acid [cytosol]. Transport of 3-Hydroxy-Isovalerate, Mitochondrial, no gene assigned. PMID 4684367, 7116632. Closed in the default model.
- 3-Hydroxyisovaleric Acid [cytosol] -> 3-Hydroxyisovaleric Acid [extracellular]. Transport of 3-Hydroxy-Isovalerate, Extracellular, no gene assigned. PMID 4684367, 7116632. Closed in the default model.
- 3-Hydroxy-Adipate [peroxisome] -> 3-Hydroxy-Adipate [cytosol]. Transport of 3-Hydroxy-Adipate, Peroxisomal, no gene assigned. PMID 2739576.
- 3-Hydroxy-Adipate [cytosol] -> 3-Hydroxy-Adipate [extracellular]. Transport of 3-Hydroxy-Adipate, Extracellular, no gene assigned. PMID 2739576.
- 3-Hydroxy-Sebacic Acid [peroxisome] -> 3-Hydroxy-Sebacic Acid [cytosol]. Transportof 3-Hydroxy-Sebacic Acid, Peroxisomal, no gene assigned. PMID 8295400, 14708889, 1444166.
- 3-Hydroxy-Sebacic Acid [cytosol] -> 3-Hydroxy-Sebacic Acid [extracellular]. Transport of 3-Hydroxy-Sebacic Acid, Extracellular (EC 2.3.1.1), no gene assigned. PMID 8295400, 14708889, 1444166.
- 3-Hydoxy-Suberic Acid [peroxisome] -> 3-Hydoxy-Suberic Acid [cytosol]. Transport of 3-Hydoxy-Suberic Acid, Peroxisomal, no gene assigned. PMID 2001377.
- 3-Hydoxy-Suberic Acid [cytosol] -> 3-Hydoxy-Suberic Acid [extracellular]. Transport of 3-Hydoxy-Suberic Acid, Extracellular, no gene assigned. PMID 2001377.
- 5-Hydroxyhexanoic Acid [cytosol] -> 5-Hydroxyhexanoic Acid [extracellular]. Transport of 5-Hydroxy-Hexanoate, Extracellular (EC 2.6.1.2), no gene assigned. PMID 8371066. Closed in the default model.
- 7-Hydroxy-Octanoate [cytosol] -> 7-Hydroxy-Octanoate [extracellular]. Transport of 7-Hydroxy-Octanoate, Extracellular, no gene assigned. PMID 8799296, 2094705. Closed in the default model.
- Ethylmalonic Acid [cytosol] -> Ethylmalonic Acid [extracellular]. Transport of Ethylmalonic Acid, no gene assigned. PMID 500826, 8283379, 22133302, 8725270. Closed in the default model.
- Hexanoyl-Glycine [cytosol] -> Hexanoyl-Glycine [extracellular]. Transport of Hexanoyl-Glycine, no gene assigned. PMID 500826, 8283379, 22133302, 8725270. Closed in the default model.
- Methyl-Succinate [cytosol] -> Methyl-Succinate [extracellular]. Transport of Methyl-Succinate, no gene assigned. PMID 8799296, 2094705. Closed in the default model.
- Suberyl-Glycine [cytosol] -> Suberyl-Glycine [extracellular]. Transport of Suberyl-Glycine, no gene assigned. PMID 2775902, 947635. Closed in the default model.
- 4-Hydroxy-Butyrate [mitochondria] -> 4-Hydroxy-Butyrate [cytosol]. Transport of 4-Hydroxy-Butyrate, Mitochondrial, no gene assigned. PMID 9553943, 3126356.
- 4-Hydroxy-Butyrate [cytosol] -> 4-Hydroxy-Butyrate [extracellular]. Transport of 4-Hydroxy-Butyrate, Extracellular, no gene assigned. PMID 9553943, 3126356.
- 1-alkyl-2-lysoglycerol-3-phosphocholine [cytosol] + ATP [cytosol] + H2O [cytosol] -> 1-alkyl-2-lysoglycerol-3-phosphocholine [extracellular] + ADP [cytosol] + H+ [cytosol] + Pi [cytosol]. 1-Alkyl 2-Acylglycerol 3-Phosphocholine Transport (EC 3.6.3.44, 3.6.3.1), encoded by ABCB4 or ATP8B1 or ATP8B2 or ABCA1 or ATP10A. PMID 9070263, 11355874, 25947375. Closed in the default model.
- 2-acetyl-1-alkyl-sn-glycero-3-phosphocholine [cytosol] + ATP [cytosol] + H2O [cytosol] -> 2-acetyl-1-alkyl-sn-glycero-3-phosphocholine [extracellular] + ADP [cytosol] + H+ [cytosol] + Pi [cytosol]. Transport of 1-Alkyl 2-Acteylglycerol 3-Phosphocholine (EC 3.6.3.44, 3.6.3.1), encoded by ABCB4 or ATP8B1 or ATP8B2 or ABCA1 or ATP10A. PMID 9070263, 11355874, 25947375. Closed in the default model.
- SM pool [cytosol] -> SM pool [extracellular]. Transport of Sphingomyeline, no gene assigned. Closed in the default model.
- ATP [cytosol] + digalactosylceramidesulfate [cytosol] + H2O [cytosol] -> ADP [cytosol] + digalactosylceramidesulfate [extracellular] + H+ [cytosol] + Pi [cytosol]. Extracellular Transport of Digalactosylceramidesulfate, Active Transport (EC 3.6.3.44), encoded by ABCB1 or ABCC1.
- ATP [cytosol] + H2O [cytosol] + SM pool [cytosol] -> ADP [cytosol] + H+ [cytosol] + Pi [cytosol] + SM pool [extracellular]. Extracellular Transport of Sphingomyeline, Active Transport (EC 3.6.3.44), encoded by ABCB1 or ABCC1.
- 2-Hydroxy-Glutarate [cytosol] -> 2-Hydroxy-Glutarate [extracellular]. Transport of 2-Hydroxy-Glutarate, Extracellular, no gene assigned. PMID 16573641. Closed in the default model.
- Glutarate [cytosol] -> Glutarate [extracellular]. Transport of Glutarate, Extracellular, no gene assigned. Closed in the default model.
- 7Z,10Z-Hexadecadienoic Acid [mitochondria] + H+ [inner mitochondria] -> H+ [mitochondria] + 7Z,10Z-Hexadecadienoic Acid [cytosol]. Transport of 7Z, 10Z-Hexadecadienoic Acid into Cytosol, encoded by UCP1. PMID 20388489, 18628202, 11446442, 10428973. Closed in the default model.
- ATP [cytosol] + H2O [cytosol] + 7Z,10Z-Hexadecadienoic Acid [cytosol] -> ADP [cytosol] + H+ [cytosol] + Pi [cytosol] + 7Z,10Z-Hexadecadienoic Acid [extracellular]. Transport of 7Z, 10Z-Hexadecadienoic Acid into Extracellular Space, no gene assigned. PMID 24653705, 9831619, 5555776, 23104810. Closed in the default model.
- (Z,Z,Z)-7,10,13-Hexadecatrienoic Acid [mitochondria] + H+ [inner mitochondria] -> H+ [mitochondria] + (Z,Z,Z)-7,10,13-Hexadecatrienoic Acid [cytosol]. Transport of 7, 10, 13-Hexadecatrienoic Acid into Cytosol, encoded by UCP1. PMID 20388489, 18628202, 11446442, 10428973. Closed in the default model.
- ATP [cytosol] + H2O [cytosol] + (Z,Z,Z)-7,10,13-Hexadecatrienoic Acid [cytosol] -> ADP [cytosol] + H+ [cytosol] + Pi [cytosol] + (Z,Z,Z)-7,10,13-Hexadecatrienoic Acid [extracellular]. Transport of 7, 10, 13-Hexadecatrienoic Acid into Extracellular Space, no gene assigned. PMID 24653705, 9831619, 5555776, 23104810. Closed in the default model.
- Trans-Delta-2-Heptadecanoic Acid [mitochondria] + H+ [inner mitochondria] -> H+ [mitochondria] + Trans-Delta-2-Heptadecanoic Acid [cytosol]. Transport of Trans-Delta-2-Heptadecanoic Acid, Mitochondrial, encoded by UCP1. PMID 20388489, 18628202, 11446442, 10428973. Closed in the default model.
- ATP [cytosol] + H2O [cytosol] + Trans-Delta-2-Heptadecanoic Acid [cytosol] -> ADP [cytosol] + H+ [cytosol] + Pi [cytosol] + Trans-Delta-2-Heptadecanoic Acid [extracellular]. Transport of Trans-Delta-2-Heptadecanoic Acid, Extracellular, no gene assigned. PMID 24653705, 9831619, 5555776, 23104810. Closed in the default model.
- ATP [cytosol] + H2O [cytosol] + Trans,Cis,Cis-2,11,14-Eicosatrienoic Acid [cytosol] -> ADP [cytosol] + H+ [cytosol] + Pi [cytosol] + Trans,Cis,Cis-2,11,14-Eicosatrienoic Acid [extracellular]. Transport of Trans, Cis, Cis-2, 11, 14-Eicosatrienoic Acid, no gene assigned. Closed in the default model.
- 5,8,11,14,17-Eicosapentenoic Acid [mitochondria] + H+ [inner mitochondria] -> H+ [mitochondria] + 5,8,11,14,17-Eicosapentenoic Acid [cytosol]. Transport of 5, 8, 11, 14, 17-Eicosapentenoic Acid, Mitochondrial, encoded by UCP1. PMID 20388489, 18628202, 11446442, 10428973. Closed in the default model.
- ATP [cytosol] + H2O [cytosol] + 5,8,11,14,17-Eicosapentenoic Acid [cytosol] -> ADP [cytosol] + H+ [cytosol] + Pi [cytosol] + 5,8,11,14,17-Eicosapentenoic Acid [extracellular]. Transport of 5, 8, 11, 14, 17-Eicosapentenoic Acid, Extracellular Space, no gene assigned. PMID 24653705, 9831619, 5555776, 23104810. Closed in the default model.
- 4-androstene-3,17-dione [cytosol] + ATP [cytosol] + H2O [cytosol] -> ADP [cytosol] + H+ [cytosol] + Pi [cytosol] + 4-androstene-3,17-dione [extracellular]. Transport of Androst-4-Ene-3, 17-Dione, Extracellular, encoded by ABCB1. PMID 15290871.
- 5alpha-androstane-3alpha,17beta-diol [cytosol] + ATP [cytosol] + H2O [cytosol] -> ADP [cytosol] + H+ [cytosol] + Pi [cytosol] + 5alpha-androstane-3alpha,17beta-diol [extracellular]. Transport of 5Alpha-Androstane-3Alpha, 17Beta-Diol, Extracellular, encoded by ABCB1. PMID 15290871.
- 2-hydroxyestradiol-17beta [cytosol] + ATP [cytosol] + H2O [cytosol] -> ADP [cytosol] + H+ [cytosol] + Pi [cytosol] + 2-hydroxyestradiol-17beta [extracellular]. Transport of 2-Hydroxyestradiol-17Beta, Extracellular, encoded by ABCB1. PMID 15290871.
- 2-methoxyestrone [cytosol] + ATP [cytosol] + H2O [cytosol] -> ADP [cytosol] + H+ [cytosol] + Pi [cytosol] + 2-methoxyestrone [extracellular]. Transport of 2-Methoxyestrone, Extracellular, encoded by ABCB1. PMID 15290871.
- 2-methoxyestradiol-17beta [cytosol] + ATP [cytosol] + H2O [cytosol] -> ADP [cytosol] + H+ [cytosol] + Pi [cytosol] + 2-methoxyestradiol-17beta [extracellular]. Transport of 2-Methoxyestradiol-17Beta, Extracellular, encoded by ABCB1. PMID 15290871.
- 21-hydroxyallopregnanolone [cytosol] + ATP [cytosol] + H2O [cytosol] -> ADP [cytosol] + H+ [cytosol] + Pi [cytosol] + 21-hydroxyallopregnanolone [extracellular]. Transport of 21-Hydroxyallopregnanolone, Extracellular, encoded by ABCB1. PMID 15290871.
- 11-deoxycortisol [cytosol] + ATP [cytosol] + H2O [cytosol] -> ADP [cytosol] + H+ [cytosol] + Pi [cytosol] + 11-deoxycortisol [extracellular]. Transport of 11-Deoxycortisol, Extracellular, encoded by ABCB1. PMID 15290871.
- 11-deoxycorticosterone [cytosol] + ATP [cytosol] + H2O [cytosol] -> ADP [cytosol] + H+ [cytosol] + Pi [cytosol] + 11-deoxycorticosterone [extracellular]. Transport of 11-Deoxycorticosterone, Extracellular, encoded by ABCB1. PMID 15290871.
- ATP [cytosol] + H2O [cytosol] + pregnenolone [cytosol] -> ADP [cytosol] + H+ [cytosol] + Pi [cytosol] + pregnenolone [extracellular]. Transport of Pregnenolone, Extracellular, encoded by ABCB1. PMID 15290871.
- allopregnanolone [cytosol] + ATP [cytosol] + H2O [cytosol] -> ADP [cytosol] + H+ [cytosol] + Pi [cytosol] + allopregnanolone [extracellular]. Transport of Allopregnanolone, Extracellular, encoded by ABCB1. PMID 15290871.
- 17alpha-hydroxyprogesterone [cytosol] + ATP [cytosol] + H2O [cytosol] -> ADP [cytosol] + H+ [cytosol] + Pi [cytosol] + 17alpha-hydroxyprogesterone [extracellular]. Transport of 17Alpha-Hydroxyprogesterone, Extracellular, encoded by ABCB1. PMID 15290871.
- 17alpha-hydroxypregnenolone [cytosol] + ATP [cytosol] + H2O [cytosol] -> ADP [cytosol] + H+ [cytosol] + Pi [cytosol] + 17alpha-hydroxypregnenolone [extracellular]. Transport of 17Alpha-Hydroxypregnenolone, Extracellular, encoded by ABCB1. PMID 15290871.
- 5alpha-pregnane-3,20-dione [cytosol] + ATP [cytosol] + H2O [cytosol] -> ADP [cytosol] + H+ [cytosol] + Pi [cytosol] + 5alpha-pregnane-3,20-dione [extracellular]. Transport of 5Alpha-Pregnane-3, 20-Dione, Extracellular, encoded by ABCB1. PMID 15290871.
- ATP [cytosol] + H2O [cytosol] + pregnenolone sulfate [cytosol] -> ADP [cytosol] + H+ [cytosol] + Pi [cytosol] + pregnenolone sulfate [extracellular]. Transport of Pregnenolone Sulfate, Extracellular, encoded by ABCB1. PMID 15290871.
- 17alpha-hydroxypregnenolone sulfate [cytosol] + ATP [cytosol] + H2O [cytosol] -> ADP [cytosol] + H+ [cytosol] + Pi [cytosol] + 17alpha-hydroxypregnenolone sulfate [extracellular]. Transport of 17Alpha-Hydroxypregnenolone Sulfate, Extracellular, encoded by ABCB1. PMID 15290871.
- 4-hydroxy-2-nonenal [cytosol] + ATP [cytosol] + H2O [cytosol] -> ADP [cytosol] + H+ [cytosol] + Pi [cytosol] + 4-hydroxy-2-nonenal [extracellular]. Transport (ATP-Dependent) into Extracellular Space (EC 3.6.3.44), encoded by ABCC1. PMID 17121932.
- D-glucarate [extracellular] -> D-glucarate [cytosol]. Transport by Glut-5 Transporter into Extracellular Space, encoded by SLC2A5. PMID 23084044. Rhea 28477, 28474. Closed in the default model.
- 2-hydroxyphenylacetate [cytosol] + H+ [cytosol] <-> H+ [extracellular] + 2-hydroxyphenylacetate [extracellular]. 2-Hydroxyphenylacetate Proton Symport, Cytosol (EC 3.6.3.44), encoded by SLC16A1. PMID 15686408.
- N8-acetylspermidine [cytosol] <-> N8-acetylspermidine [extracellular]. N (8)-Acetylspermidinium Transport, Cytosol, encoded by SLC22A1. PMID 23851697.
- N-methylsalsolinol [cytosol] -> N-methylsalsolinol [extracellular]. Facilitated Diffusion Through Uniport Oct2 into Extracellular Space, encoded by SLC22A2. PMID 17460754. Closed in the default model.
- salsolinol [cytosol] <-> salsolinol [extracellular]. Facilitated Diffusion Through Uniport Oct2 into Extracellular Space (EC 3.6.3.44), encoded by SLC22A2. PMID 17460754.
- H+ [extracellular] + 2-oxobutyrate [extracellular] <-> 2-oxobutyrate [cytosol] + H+ [cytosol]. Transport by Monocarboxylate Transporter-2 into Extracellular Space, encoded by SLC16A7. PMID 9786900, 17502341.
- 2-oxobutyrate [cytosol] + H+ [cytosol] -> 2-oxobutyrate [mitochondria] + H+ [mitochondria]. MAR05348, encoded by SLC16A8 or SLC16A6 or SLC16A7 or SLC16A3 or SLC16A1 or SLC16A4 or SLC16A5. PMID 12107270, 12739169, 12829793, 17245649, 18375207, 8476015, 8557697, 9786900. MetaNetX MNXR94813.
- 2-oxobutyrate [mitochondria] + H+ [inner mitochondria] -> 2-oxobutyrate [cytosol] + H+ [mitochondria]. MAR05349, encoded by SLC16A8 or SLC16A6 or SLC16A7 or SLC16A3 or SLC16A1 or SLC16A4 or SLC16A5. PMID 17603022, 6240978, 7876265. MetaNetX MNXR105472. Closed in the default model.
- ATP [cytosol] + H2O [cytosol] + protoporphyrin [cytosol] -> ADP [cytosol] + H+ [cytosol] + Pi [cytosol] + protoporphyrin [extracellular]. Transport by ABCg2 into Extracellular Space (EC 3.6.3.44), encoded by ABCG2. PMID 20705604.
- H+ [cytosol] + tyramine [cytosol] <-> H+ [extracellular] + tyramine [extracellular]. Tyraminium Proton Symport, Cytosol (EC 3.6.3.44), encoded by SLC29A4. PMID 16099839.
- H+ [cytosol] + tryptamine [cytosol] -> H+ [extracellular] + tryptamine [extracellular]. Tryptaminium Transport, Cytosol, encoded by SLC29A4. PMID 16099839, 22396231. Closed in the default model.
- H+ [cytosol] + N-methylsalsolinol [cytosol] -> H+ [extracellular] + N-methylsalsolinol [extracellular]. Transport by Pmat Transporter into Extracellular Space (EC 3.6.3.44), encoded by SLC29A4. PMID 26376205. Closed in the default model.
- Na+ [extracellular] + selenomethionine [extracellular] -> Na+ [cytosol] + selenomethionine [cytosol]. Transport in via Sodium Symport into Extracellular Space, encoded by (CLTRN and SLC6A19) or (ACE2 and SLC6A19) or SLC38A1 or SLC38A2 or SLC22A5 or SLC6A14. PMID 2723818. Closed in the default model.
- selenomethionine [extracellular] <-> selenomethionine [cytosol]. Assumed Passive Diffusion into Extracellular Space, no gene assigned.
- 5(S)-HEPE [cytosol] + ATP [cytosol] + H2O [cytosol] -> ADP [cytosol] + H+ [cytosol] + Pi [cytosol] + 5(S)-HEPE [extracellular]. Transport (ATP-Dependent) into Extracellular Space, encoded by ABCC1 or ABCC4. PMID 18353444, 23945567.
- 5,15-DiHETE [cytosol] + ATP [cytosol] + H2O [cytosol] -> ADP [cytosol] + H+ [cytosol] + Pi [cytosol] + 5,15-DiHETE [extracellular]. Transport (ATP-Dependent) into Extracellular Space (EC 3.6.3.44), encoded by ABCC1 or ABCC4. PMID 18353444, 23945567.
- 15-deoxy-prostaglandin J2 [cytosol] + ATP [cytosol] + H2O [cytosol] -> ADP [cytosol] + H+ [cytosol] + Pi [cytosol] + 15-deoxy-prostaglandin J2 [extracellular]. Transport (ATP-Dependent) into Extracellular Space, encoded by ABCC1 or ABCC4. PMID 12835412, 18353444.
- 11-dehydro-thromboxane B2 [cytosol] + ATP [cytosol] + H2O [cytosol] -> ADP [cytosol] + H+ [cytosol] + Pi [cytosol] + 11-dehydro-thromboxane B2 [extracellular]. Transport (ATP-Dependent) into Extracellular Space (EC 3.6.3.44), encoded by ABCC1 or ABCC4. PMID 12835412, 18353444.
- quinonoid dihydrobiopterin [extracellular] <-> quinonoid dihydrobiopterin [cytosol]. Transport by Ent1/Ent2 into Extracellular Space, encoded by SLC29A1 or SLC29A2. PMID 20956085.
- ATP [cytosol] + H2O [cytosol] + sphingosine-1-phosphate [cytosol] -> ADP [cytosol] + H+ [cytosol] + Pi [cytosol] + sphingosine-1-phosphate [extracellular]. Export Mediated by ATP Binding Cassette (ABC) Transporters (EC 3.6.3.44), encoded by ABCC1 or ABCA1.
- tyramine [cytosol] -> tyramine [extracellular]. Tyraminium Transport, Cytosol (EC 3.6.3.44), encoded by SLC22A2 or SLC22A3 or SLC22A1. PMID 16722235. Closed in the default model.
- 1,3-diaminopropane [cytosol] <-> 1,3-diaminopropane [extracellular]. Facilitated Diffusion Through Uniport Octs Transporters into Extracellular Space, encoded by SLC22A2 or SLC22A3 or SLC22A1. PMID 23458604, 21128598.
- 3,4-dihydroxyphenylacetate [cytosol] <-> 3,4-dihydroxyphenylacetate [extracellular]. (3, 4-Dihydroxyphenyl)Acetate (Dopac) Transport, Cytosol, encoded by SLC22A8 or SLC22A6. PMID 14737013.
- 3,4-dihydroxymandelate [cytosol] <-> 3,4-dihydroxymandelate [extracellular]. 3, 4-Dihydroxymandelate Transport, Cytosol, encoded by SLC22A8 or SLC22A6. PMID 14737013.
- 5-methoxytryptophol [cytosol] <-> 5-methoxytryptophol [extracellular]. 5-Methoxytryptophol Transport, Cytosol, encoded by SLC22A8 or SLC22A6. PMID 14737013.
- isobutyrylglycine [mitochondria] -> isobutyrylglycine [cytosol]. Transport of Isobutyrylglycine into Cytosol, no gene assigned. PMID 20836999. Closed in the default model.
- isobutyrylglycine [cytosol] -> isobutyrylglycine [extracellular]. Transport of Isobutyrylglycine into Extracellular Space (EC 3.1.2.2), no gene assigned. PMID 20836999. Closed in the default model.
- N-acetyl-L-cysteine [mitochondria] <-> N-acetyl-L-cysteine [cytosol]. Transport of N-Acetyl-L-Cysteine into Cytosol, no gene assigned.
- N-acetyl-L-cysteine [cytosol] <-> N-acetyl-L-cysteine [extracellular]. Transport of N-Acetyl-L-Cysteine into Extracellular Space, no gene assigned.
- 4-coumarate [mitochondria] -> 4-coumarate [cytosol]. Transport of Trans-4-Coumarate, Mitochondrial, no gene assigned. Closed in the default model.
- 4-hydroxybenzoate [cytosol] -> 4-hydroxybenzoate [extracellular]. Transport of 4-Hydroxybenzoate, Extracellular Space, no gene assigned.
- succinate semialdehyde [mitochondria] -> succinate semialdehyde [cytosol]. Transport of Succinic Semialdehyde, Mitochondrial, no gene assigned. Closed in the default model.
- succinate semialdehyde [cytosol] -> succinate semialdehyde [extracellular]. Transport of Succinic Semialdehyde, Extracellular Space (EC 3.1.2.2), no gene assigned. Closed in the default model.
- 15(R)-HEPE [endoplasmic reticulum] + ATP [endoplasmic reticulum] + H2O [endoplasmic reticulum] -> 15(R)-HEPE [cytosol] + ADP [endoplasmic reticulum] + H+ [endoplasmic reticulum] + Pi [endoplasmic reticulum]. Transport of 15(R)-HEPE, Endoplasmatic Reticulum, Active Transport, no gene assigned. PMID 24653705, 9831619, 5555776, 23104810. Closed in the default model.
- 15(R)-HEPE [cytosol] + ATP [cytosol] + H2O [cytosol] -> ADP [cytosol] + H+ [cytosol] + Pi [cytosol] + 15(R)-HEPE [extracellular]. Transport of 15(R)-HEPE, Extracellular Space, Active Transport (EC 3.1.2.2), no gene assigned. PMID 24653705, 9831619, 5555776, 23104810.
- ecgonine-methyl ester [endoplasmic reticulum] <-> ecgonine-methyl ester [cytosol]. Transport of Succinic Semialdehyde, Mitochondrial, no gene assigned.
- ecgonine-methyl ester [cytosol] <-> ecgonine-methyl ester [extracellular]. Transport of Succinic Semialdehyde, Extracellular Space, no gene assigned.
- 12-hydroxy-arachidonate [endoplasmic reticulum] + ATP [endoplasmic reticulum] + H2O [endoplasmic reticulum] -> ADP [endoplasmic reticulum] + H+ [endoplasmic reticulum] + Pi [endoplasmic reticulum] + 12-hydroxy-arachidonate [cytosol]. Transport of 12 Hydroxy Arachidonic Acid, Endoplasmatic Reticulum, Active Transport, no gene assigned. PMID 9831619, 5555776, 23104810.
- ATP [cytosol] + H2O [cytosol] + 12-hydroxy-arachidonate [cytosol] -> ADP [cytosol] + H+ [cytosol] + Pi [cytosol] + 12-hydroxy-arachidonate [extracellular]. Transport of 12 Hydroxy Arachidonic Acid, Extracellular Space, Active Transport, no gene assigned. PMID 9831619, 5555776, 23104810.
- 18-hydroxy-arachidonate [endoplasmic reticulum] + ATP [endoplasmic reticulum] + H2O [endoplasmic reticulum] -> ADP [endoplasmic reticulum] + H+ [endoplasmic reticulum] + Pi [endoplasmic reticulum] + 18-hydroxy-arachidonate [cytosol]. Transport of 18 Hydroxy Arachidonic Acid, Endoplasmatic Reticulum, Active Transport, no gene assigned. PMID 9831619, 5555776, 23104810.
- ATP [cytosol] + H2O [cytosol] + 18-hydroxy-arachidonate [cytosol] -> ADP [cytosol] + H+ [cytosol] + Pi [cytosol] + 18-hydroxy-arachidonate [extracellular]. Transport of 18 Hydroxy Arachidonic Acid, Extracellular Space, Active Transport, no gene assigned. PMID 9831619, 5555776, 23104810.
- squalene [endoplasmic reticulum] -> squalene [cytosol]. Transport of Squalene, Endoplasmatic Reticulum, within Chylomicron, no gene assigned. PMID 10998465. MetaNetX MNXR104530. Closed in the default model.
- squalene [cytosol] -> squalene [extracellular]. Transport of Squalene, Extracellular Space, within Chylomicron, no gene assigned. PMID 10998465.
- 5-guanidino-2-oxopentanoate [peroxisome] <-> 5-guanidino-2-oxopentanoate [cytosol]. Transport of 5-Guanidino-2-Oxopentanoic Acid, Peroxisomal, no gene assigned.
- 5-guanidino-2-oxopentanoate [cytosol] <-> 5-guanidino-2-oxopentanoate [extracellular]. Transport of 5-Guanidino-2-Oxopentanoic Acid, Extracellular, no gene assigned.
- ATP [cytosol] + dehydroepiandrosterone [cytosol] + H2O [cytosol] -> ADP [cytosol] + H+ [cytosol] + Pi [cytosol] + dehydroepiandrosterone [extracellular]. Transport of 3Beta-Hydroxyandrost-5-En-17-One, no gene assigned. PMID 15448171.
- 16alpha-hydroxydehydroepiandrosterone [endoplasmic reticulum] + ATP [cytosol] + H2O [cytosol] -> ADP [cytosol] + H+ [cytosol] + Pi [cytosol] + 16alpha-hydroxydehydroepiandrosterone [cytosol]. Transport of 16Alpha-Hydroxydehydroepiandrosterone, Endoplasmatic Reticulum, no gene assigned. PMID 15290871.
- ATP [cytosol] + H2O [cytosol] + 16alpha-hydroxydehydroepiandrosterone [cytosol] -> ADP [cytosol] + H+ [cytosol] + Pi [cytosol] + 16alpha-hydroxydehydroepiandrosterone [extracellular]. Transport of 16Alpha-Hydroxydehydroepiandrosterone, Extracellular, encoded by ABCB1. PMID 15290871.
- 5alpha-androstane-3,17-dione [endoplasmic reticulum] + ATP [cytosol] + H2O [cytosol] -> 5alpha-androstane-3,17-dione [cytosol] + ADP [cytosol] + H+ [cytosol] + Pi [cytosol]. Transport of 5Alpha-Androstane-3, 17-Dione, Endoplasmatic Reticulum, no gene assigned. PMID 15290871.
- 5alpha-androstane-3,17-dione [cytosol] + ATP [cytosol] + H2O [cytosol] -> ADP [cytosol] + H+ [cytosol] + Pi [cytosol] + 5alpha-androstane-3,17-dione [extracellular]. Transport of 5Alpha-Androstane-3, 17-Dione, Extracellular, encoded by ABCB1. PMID 15290871.
- ATP [cytosol] + estrone [cytosol] + H2O [cytosol] -> ADP [cytosol] + H+ [cytosol] + Pi [cytosol] + estrone [extracellular]. Transport of Estrone, Extracellular, no gene assigned. PMID 15290871, 11105986.
- 2-hydroxyestrone [cytosol] + ATP [cytosol] + H2O [cytosol] -> ADP [cytosol] + H+ [cytosol] + Pi [cytosol] + 2-hydroxyestrone [extracellular]. Transport of 2-Hydroxyestrone, Extracellular, no gene assigned. PMID 15290871, 11105986.
- cholesterol-ester-palm [endoplasmic reticulum] -> cholesterol-ester-palm [cytosol]. Transport of Cholesterol-Ester-Palm, Endoplasmatic Reticulum, within Lipoproteins, no gene assigned. PMID 10998465. Closed in the default model.
- cholesterol-ester-palm [cytosol] -> cholesterol-ester-palm [extracellular]. Transport of Cholesterol-Ester-Palm, Extracellular Space, within Lipoproteins, no gene assigned. PMID 10998465. Closed in the default model.
- 24-hydroxycholesterol [endoplasmic reticulum] -> 24-hydroxycholesterol [cytosol]. Transport of (24S)-24-Hydroxycholesterol, Endoplasmatic Reticulum, within Lipoproteins, no gene assigned. PMID 10998465. Closed in the default model.
- 24-hydroxycholesterol [cytosol] -> 24-hydroxycholesterol [extracellular]. Transport of (24S)-24-Hydroxycholesterol, Extracellular Space, within Lipoproteins, no gene assigned. PMID 10998465.
- 25-hydroxycholesterol [endoplasmic reticulum] -> 25-hydroxycholesterol [cytosol]. Transport of 25-Hydroxycholesterol, Endoplasmatic Reticulum, within Lipoproteins, no gene assigned. PMID 10998465.
- 25-hydroxycholesterol [cytosol] -> 25-hydroxycholesterol [extracellular]. Transport of 25-Hydroxycholesterol, Extracellular Space, within Lipoproteins, no gene assigned. PMID 10998465.
- desmosterol [endoplasmic reticulum] -> desmosterol [cytosol]. Transport of Desmosterol, Endoplasmatic Reticulum, within Lipoproteins, no gene assigned. PMID 10998465. Closed in the default model.
- desmosterol [cytosol] -> desmosterol [extracellular]. Transport of Desmosterol, Extracellular Space, within Lipoproteins, no gene assigned. PMID 10998465.
- 3-iodo-L-tyrosine [cytosol] + Na+ [extracellular] <-> Na+ [cytosol] + 3-iodo-L-tyrosine [extracellular]. Transport of 3-Iodo-L-Tyrosine, no gene assigned.